# Metabolic pathways - Thermotoga maritima MSB8 (part 4 of 5)
KEGG pathway tmw01100
Organism: Thermotoga maritima MSB8 (Prokaryotes > Bacteria > Thermotogota > Thermotoga)
Genes are placed on KEGG's reference pathway by orthology. The organism may not use every step.

## Further reactions
- Ubiquinone + NADH + H+ => Ubiquinol + NAD+. Ubiquinone + NADH + H+ + 4 H+ <=> Ubiquinol + NAD+ + 4 H+ (R11945, EC 7.1.1.2). Catalysed by NADH-quinone oxidoreductase subunit B: THMA_1240; NADH-quinone oxidoreductase subunit C: THMA_1241; NADH-quinone oxidoreductase subunit D: THMA_1242; NADH-quinone oxidoreductase subunit E: THMA_0008, THMA_0234; NADH-quinone oxidoreductase subunit F: THMA_0006, THMA_0235; NADH-quinone oxidoreductase subunit H: THMA_1239.
- D-Ribose 5-phosphate <=> 5-Phospho-alpha-D-ribose 1-diphosphate. ATP + D-Ribose 5-phosphate <=> AMP + 5-Phospho-alpha-D-ribose 1-diphosphate (R01049, EC 2.7.6.1). Catalysed by ribose-phosphate pyrophosphokinase: THMA_1669.
- ADP + Orthophosphate <=> ATP + H2O. ATP + H2O <=> ADP + Orthophosphate (R00086, EC 3.6.1.15). Catalysed by nucleoside-triphosphatase: THMA_0032.
- D-Ribose 5-phosphate + D-Glyceraldehyde 3-phosphate + L-Glutamine <=> Pyridoxal phosphate. D-Ribose 5-phosphate + D-Glyceraldehyde 3-phosphate + L-Glutamine <=> Pyridoxal phosphate + L-Glutamate + 3 H2O + Orthophosphate (R10089, EC 4.3.3.6). Catalysed by pyridoxal 5'-phosphate synthase pdxS subunit: THMA_0482; pyridoxal 5'-phosphate synthase pdxT subunit: THMA_0481.
- 2-Oxoadipate <=> Glutaryl-CoA. 2-Oxoadipate + CoA + NAD+ <=> Glutaryl-CoA + CO2 + NADH + H+ (R01933, EC 1.2.1.-). Catalysed by dihydrolipoyl dehydrogenase: THMA_0388.
- 4,4'-Diaponeurosporenic acid <=> Glucosyl-4,4'-diaponeurosporenoate (R07655, EC 2.4.1.-). Catalysed by 4,4'-diaponeurosporenoate glycosyltransferase: THMA_1307.
- Malonyl-[acyl-carrier protein] + Hexadecanoyl-[acp] <=> 3-Oxostearoyl-[acp]. Hexadecanoyl-[acp] + Malonyl-[acyl-carrier protein] <=> 3-Oxostearoyl-[acp] + Acyl-carrier protein + CO2 (R07762, EC 2.3.1.179). Catalysed by 3-oxoacyl-[acyl-carrier-protein] synthase II: THMA_0821.
- 3-Oxostearoyl-[acp] <=> (3R)-3-Hydroxyoctadecanoyl-[acyl-carrier protein]. 3-Oxostearoyl-[acp] + NADPH + H+ <=> (3R)-3-Hydroxyoctadecanoyl-[acyl-carrier protein] + NADP+ (R07763, EC 1.1.1.100). Catalysed by 3-oxoacyl-[acyl-carrier protein] reductase: THMA_1194, THMA_1766.
- (3R)-3-Hydroxyoctadecanoyl-[acyl-carrier protein] <=> (2E)-Octadecenoyl-[acp]. (3R)-3-Hydroxyoctadecanoyl-[acyl-carrier protein] <=> (2E)-Octadecenoyl-[acp] + H2O (R07764, EC 2.3.1.-, 4.2.1.-). Catalysed by 3-hydroxyacyl-[acyl-carrier-protein] dehydratase: THMA_0820.
- (2E)-Octadecenoyl-[acp] <=> Octadecanoyl-[acyl-carrier protein]. (2E)-Octadecenoyl-[acp] + NADH + H+ <=> Octadecanoyl-[acyl-carrier protein] + NAD+ (R07765, EC 1.3.1.9). Catalysed by enoyl-[acyl-carrier protein] reductase II: THMA_0819.
- Retinol <=> Retinal. Retinol + NAD+ <=> Retinal + NADH + H+ (R02124, EC 1.1.1.1). Catalysed by alcohol dehydrogenase: THMA_0107, THMA_0942.
- CoA <=> Acyl-carrier protein. CoA + Apo-[acyl-carrier protein] <=> Adenosine 3',5'-bisphosphate + Acyl-carrier protein (R01625, EC 2.7.8.7). Catalysed by holo-[acyl-carrier protein] synthase: acpS (THMA_0707).
- Pantetheine 4'-phosphate <=> Dephospho-CoA. Dephospho-CoA + H2O <=> Pantetheine 4'-phosphate + AMP (R03036, EC 3.6.1.9). Catalysed by nucleoside triphosphate diphosphatase: THMA_0935.
- Propanoyl-CoA <=> Propanoyl phosphate. Propanoyl-CoA + Orthophosphate <=> Propanoyl phosphate + CoA (R00921, EC 2.3.1.8). Catalysed by phosphate acetyltransferase: THMA_1153; putative phosphotransacetylase: THMA_0383.
- Fumarate <=> L-Aspartate. L-Aspartate <=> Fumarate + Ammonia (R00490, EC 4.3.1.1). Catalysed by aspartate ammonia-lyase: THMA_0450.
- L-Glutamate <=> L-Glutamine. L-Glutamine + H2O <=> L-Glutamate + Ammonia (R00256, EC 3.5.1.2, 6.3.5.5). Catalysed by carbamoyl-phosphate synthase large subunit: carB; carbamoyl-phosphate synthase small subunit: THMA_0571; phosphoribosylformylglycinamidine synthase subunit PurQ / glutaminase: THMA_1270.
- 2-Oxoglutarate <=> L-Glutamate. 2 L-Glutamate + NADP+ <=> L-Glutamine + 2-Oxoglutarate + NADPH + H+ (R00114, EC 1.4.1.13). Catalysed by glutamate synthase (NADPH) small chain: THMA_1243, THMA_1681.
- 2-Oxoglutarate <=> L-Glutamate. L-Glutamate + NAD+ + H2O <=> 2-Oxoglutarate + Ammonia + NADH + H+ (R00243, EC 1.4.1.3). Catalysed by glutamate dehydrogenase (NAD(P)+): THMA_1037.
- (4R)-4-Hydroxy-2-oxoglutarate <=> L-erythro-4-Hydroxyglutamate. L-erythro-4-Hydroxyglutamate + 2-Oxoglutarate <=> (4R)-4-Hydroxy-2-oxoglutarate + L-Glutamate (R05052, EC 2.6.1.1). Catalysed by aspartate aminotransferase: THMA_1280, THMA_1740.
- L-Serine + Glyoxylate <=> Glycine + Hydroxypyruvate. L-Serine + Pyruvate <=> Hydroxypyruvate + L-Alanine (R00585, EC 2.6.1.51). Catalysed by serine---pyruvate transaminase: THMA_1429.
- Glycine <=> L-Threonine. L-Threonine <=> Glycine + Acetaldehyde (R00751, EC 4.1.2.48). Catalysed by threonine aldolase: THMA_1786.
- Ammonia <=> Hydroxylamine. Ammonia + NAD+ + H2O <=> Hydroxylamine + NADH + H+ (R00143, EC 1.7.99.1). Catalysed by hydroxylamine reductase: THMA_1197.
- Acetyl phosphate <=> Acetate. Acetyl phosphate + H2O <=> Acetate + Orthophosphate (R00317, EC 3.6.1.7). Catalysed by acylphosphatase: THMA_1599.
- Pyruvate <=> (S)-Lactate. (S)-Lactate + NAD+ <=> Pyruvate + NADH + H+ (R00703, EC 1.1.1.27). Catalysed by L-lactate dehydrogenase: THMA_1917.
- L-Cysteate <=> 3-Sulfopyruvate. L-Cysteate + 2-Oxoglutarate <=> 3-Sulfopyruvate + L-Glutamate (R02433, EC 2.6.1.1). Catalysed by aspartate aminotransferase: THMA_1280, THMA_1740.
- D-Alanine <=> D-Alanyl-D-alanine. ATP + 2 D-Alanine <=> ADP + Orthophosphate + D-Alanyl-D-alanine (R01150, EC 6.3.2.4). Catalysed by D-alanine-D-alanine ligase: THMA_0266.
- D-Cysteine <=> Pyruvate. D-Cysteine + H2O <=> Hydrogen sulfide + Ammonia + Pyruvate (R01874, EC 4.4.1.15). Catalysed by D-cysteine desulfhydrase: THMA_0232.
- 3-Sulfinylpyruvate <=> 3-Sulfino-L-alanine. 3-Sulfino-L-alanine + 2-Oxoglutarate <=> 3-Sulfinylpyruvate + L-Glutamate (R02619, EC 2.6.1.1). Catalysed by aspartate aminotransferase: THMA_1280, THMA_1740.
- L-Cysteine + [Enzyme]-cysteine <=> [Enzyme]-S-sulfanylcysteine. [Enzyme]-cysteine + L-Cysteine <=> [Enzyme]-S-sulfanylcysteine + L-Alanine (R07460, EC 2.8.1.7). Catalysed by cysteine desulfurase: THMA_1734.
- Mercaptopyruvate <=> L-Cysteine. L-Cysteine + 2-Oxoglutarate <=> Mercaptopyruvate + Glutamate (R00896, EC 2.6.1.1). Catalysed by aspartate aminotransferase: THMA_1280, THMA_1740.
- Phosphoenolpyruvate <=> Pyruvate. Nucleoside triphosphate + Pyruvate <=> NDP + Phosphoenolpyruvate (R02320, EC 2.7.1.40). Catalysed by pyruvate kinase: THMA_0215.
- Oxaloacetate <=> Pyruvate. Oxaloacetate + 2 Sodium cation <=> Pyruvate + CO2 + 2 Sodium cation (R12212, EC 7.2.4.2). Catalysed by oxaloacetate decarboxylase (Na+ extruding) subunit alpha: THMA_0124; carboxybiotin decarboxylase: THMA_0902.
- 2-Oxoglutarate <=> Succinyl-CoA. 2-Oxoglutarate + CoA + NAD+ <=> Succinyl-CoA + CO2 + NADH + H+ (R08549, EC 1.2.1.105). Catalysed by dihydrolipoyl dehydrogenase: THMA_0388.
- D-Glutamate <=> D-Glutamine. D-Glutamine + H2O <=> D-Glutamate + Ammonia (R01579, EC 3.5.1.2). Catalysed by phosphoribosylformylglycinamidine synthase subunit PurQ / glutaminase: THMA_1270.
- 5'-Methylthioadenosine <=> 5'-S-Methyl-5'-thioinosine. 5'-Methylthioadenosine + H2O <=> 5'-S-Methyl-5'-thioinosine + Ammonia (R09660, EC 3.5.4.31). Catalysed by 5-methylthioadenosine/S-adenosylhomocysteine deaminase: THMA_0958.
- 2-Phenylacetamide <=> Phenylacetic acid. 2-Phenylacetamide + H2O <=> Phenylacetic acid + Ammonia (R02540, EC 3.5.1.4). Catalysed by amidase: THMA_0115.
- Mandelonitrile <=> Prunasin. Prunasin + H2O <=> Mandelonitrile + D-Glucose (R02558, EC 3.2.1.21). Catalysed by beta-glucosidase: THMA_0021, THMA_0072; beta-glucosidase: THMA_1897.
- Prunasin <=> Amygdalin. Prunasin + D-Glucose <=> Amygdalin + H2O (R02985, EC 3.2.1.21). Catalysed by beta-glucosidase: THMA_0021, THMA_0072; beta-glucosidase: THMA_1897.
- Quercetin <=> Isoquercitrin. Isoquercitrin + H2O <=> Quercetin + beta-D-Glucose (R13065, EC 3.2.1.21). Catalysed by beta-glucosidase: THMA_0021, THMA_0072; beta-glucosidase: THMA_1897.
- Glycerone phosphate <=> Methylglyoxal. Glycerone phosphate <=> Methylglyoxal + Orthophosphate (R01016, EC 4.2.3.3). Catalysed by methylglyoxal synthase: THMA_1210.
- D-Fructose 6-phosphate <=> D-Fructose 1,6-bisphosphate. Diphosphate + D-Fructose 6-phosphate <=> Orthophosphate + D-Fructose 1,6-bisphosphate (R00764, EC 2.7.1.90). Catalysed by ATP-dependent phosphofructokinase / diphosphate-dependent phosphofructokinase: THMA_0296.
- D-Ribulose 5-phosphate <=> D-Ribulose. ATP + D-Ribulose <=> ADP + D-Ribulose 5-phosphate (R01526, EC 2.7.1.16). Catalysed by ribulokinase: THMA_0291.
- GTP <=> GMP. GTP + H2O <=> GMP + Diphosphate (R00426, EC 3.6.1.9). Catalysed by nucleoside triphosphate diphosphatase: THMA_0935.
- GTP <=> Guanosine 3'-diphosphate 5'-triphosphate. ATP + GTP <=> AMP + Guanosine 3'-diphosphate 5'-triphosphate (R00429, EC 2.7.6.5). Catalysed by GTP diphosphokinase / guanosine-3',5'-bis(diphosphate) 3'-diphosphatase: THMA_0747.
- Guanosine 3',5'-bis(diphosphate) <=> GDP. Guanosine 3',5'-bis(diphosphate) + H2O <=> GDP + Diphosphate (R00336, EC 3.1.7.2). Catalysed by GTP diphosphokinase / guanosine-3',5'-bis(diphosphate) 3'-diphosphatase: THMA_0747.
- GDP <=> GTP. GTP + Pyruvate <=> GDP + Phosphoenolpyruvate (R00430, EC 2.7.1.40). Catalysed by pyruvate kinase: THMA_0215.
- Guanine <=> GMP. GMP + Diphosphate <=> Guanine + 5-Phospho-alpha-D-ribose 1-diphosphate (R01229, EC 2.4.2.8). Catalysed by hypoxanthine phosphoribosyltransferase: THMA_0213.
- Xanthine <=> Xanthosine 5'-phosphate. Xanthosine 5'-phosphate + Diphosphate <=> Xanthine + 5-Phospho-alpha-D-ribose 1-diphosphate (R02142, EC 2.4.2.8). Catalysed by hypoxanthine phosphoribosyltransferase: THMA_0213.
- Xanthosine 5'-phosphate <=> Xanthosine. Xanthosine 5'-phosphate + H2O <=> Xanthosine + Orthophosphate (R02719, EC 3.1.3.5). Catalysed by 5'/3'-nucleotidase: THMA_1703; 5'-nucleotidase / UDP-sugar diphosphatase: THMA_1928.
- Xanthosine <=> Xanthine. Xanthosine + Orthophosphate <=> Xanthine + alpha-D-Ribose 1-phosphate (R02297, EC 2.4.2.1). Catalysed by purine-nucleoside phosphorylase: THMA_1636, THMA_1779.
- dGTP <=> dGMP. dGTP + H2O <=> dGMP + Diphosphate (R01855, EC 3.6.1.-). Catalysed by XTP/dITP diphosphohydrolase: THMA_0155.
- Deoxyguanosine <=> dGMP. dGMP + H2O <=> Deoxyguanosine + Orthophosphate (R01968, EC 3.1.3.5). Catalysed by 5'/3'-nucleotidase: THMA_1703; 5'-nucleotidase / UDP-sugar diphosphatase: THMA_1928.
- Deoxyguanosine <=> Guanine. Deoxyguanosine + Orthophosphate <=> Guanine + 2-Deoxy-D-ribose 1-phosphate (R01969, EC 2.4.2.1). Catalysed by purine-nucleoside phosphorylase: THMA_1636, THMA_1779.
- GTP <=> dGTP. GTP + Formate <=> dGTP + CO2 + H2O (R11633, EC 1.1.98.6). Catalysed by ribonucleoside-triphosphate reductase (formate): THMA_0392.
- Dihydrofolate <=> Folate. Dihydrofolate + NAD+ <=> Folate + NADH + H+ (R02235, EC 1.5.1.3). Catalysed by dihydrofolate reductase: THMA_1682.
- Folate <=> Tetrahydrofolate. Tetrahydrofolate + 2 NAD+ <=> Folate + 2 NADH + 2 H+ (R00937, EC 1.5.1.3). Catalysed by dihydrofolate reductase: THMA_1682.
- Tetrahydrofolate <=> Folinic acid. Folinic acid + L-Glutamate <=> Tetrahydrofolate + N-Formyl-L-glutamate (R03189, EC 2.1.2.5). Catalysed by glutamate formiminotransferase / 5-formyltetrahydrofolate cyclo-ligase: THMA_0864.
- Folinic acid <=> 5,10-Methenyltetrahydrofolate. ATP + Folinic acid + H+ <=> ADP + Orthophosphate + 5,10-Methenyltetrahydrofolate (R02301, EC 6.3.3.2). Catalysed by glutamate formiminotransferase / 5-formyltetrahydrofolate cyclo-ligase: THMA_0864.
- 5,10-Methenyltetrahydrofolate <=> 5-Formiminotetrahydrofolate. 5-Formiminotetrahydrofolate + H+ <=> 5,10-Methenyltetrahydrofolate + Ammonia (R02302, EC 4.3.1.4). Catalysed by formiminotetrahydrofolate cyclodeaminase: THMA_1595.
- Tetrahydrofolate <=> 10-Formyltetrahydrofolate. L-Methionyl-tRNA + 10-Formyltetrahydrofolate <=> Tetrahydrofolate + N-Formylmethionyl-tRNA (R03940, EC 2.1.2.9). Catalysed by methionyl-tRNA formyltransferase: THMA_0541.
- Tetrahydrofolate <=> 5,10-Methenyltetrahydrofolate. 5'-Phosphoribosylglycinamide + 5,10-Methenyltetrahydrofolate + H2O <=> 5'-Phosphoribosyl-N-formylglycinamide + Tetrahydrofolate (R04326, EC 2.1.2.2). Catalysed by phosphoribosylglycinamide formyltransferase 1: THMA_1273.
- Folate <=> Tetrahydrofolate. Tetrahydrofolate + 2 NADP+ <=> Folate + 2 NADPH + 2 H+ (R00940, EC 1.5.1.3). Catalysed by dihydrofolate reductase: THMA_1682.
- Dihydrofolate <=> Folate. Dihydrofolate + NADP+ <=> Folate + NADPH + H+ (R02236, EC 1.5.1.3). Catalysed by dihydrofolate reductase: THMA_1682.
- L-Methionine <=> Methanethiol. O-Acetyl-L-homoserine + Methanethiol <=> L-Methionine + Acetate (R00651, EC 2.5.1.49). Catalysed by O-acetylhomoserine (thiol)-lyase: THMA_0904.
- Adenosine <=> Adenine. Adenosine + Orthophosphate <=> Adenine + alpha-D-Ribose 1-phosphate (R01561, EC 2.4.2.1). Catalysed by purine-nucleoside phosphorylase: THMA_1636, THMA_1779.
- AMP <=> Adenine. AMP + Diphosphate <=> Adenine + 5-Phospho-alpha-D-ribose 1-diphosphate (R00190, EC 2.4.2.7). Catalysed by adenine phosphoribosyltransferase: THMA_1411.
- ATP <=> AMP. ATP + H2O <=> AMP + Diphosphate (R00087, EC 3.6.1.9). Catalysed by nucleoside triphosphate diphosphatase: THMA_0935.
- dATP <=> dADP. dATP + Pyruvate <=> dADP + Phosphoenolpyruvate (R01138, EC 2.7.1.40). Catalysed by pyruvate kinase: THMA_0215.
- dADP <=> dAMP. ATP + dAMP <=> ADP + dADP (R01547, EC 2.7.4.3). Catalysed by adenylate kinase: THMA_1511.
- dAMP <=> Deoxyadenosine. dAMP + H2O <=> Deoxyadenosine + Orthophosphate (R02088, EC 3.1.3.5). Catalysed by 5'/3'-nucleotidase: THMA_1703; 5'-nucleotidase / UDP-sugar diphosphatase: THMA_1928.
- Deoxyadenosine <=> Adenine. Deoxyadenosine + Orthophosphate <=> Adenine + 2-Deoxy-D-ribose 1-phosphate (R02557, EC 2.4.2.1). Catalysed by purine-nucleoside phosphorylase: THMA_1636, THMA_1779.
- ATP <=> dATP. ATP + Formate <=> dATP + CO2 + H2O (R11634, EC 1.1.98.6). Catalysed by ribonucleoside-triphosphate reductase (formate): THMA_0392.
- L-Methionine <=> L-Methionine S-oxide. L-Methionine + Thioredoxin disulfide + H2O <=> L-Methionine S-oxide + Thioredoxin (R02025, EC 1.8.4.14). Catalysed by L-methionine (R)-S-oxide reductase: THMA_0531.
- Cob(I)yrinate a,c diamide <=> Adenosyl cobyrinate a,c diamide. Cob(I)yrinate a,c diamide + ATP <=> Adenosyl cobyrinate a,c diamide + Triphosphate (R05220, EC 2.5.1.17). Catalysed by cob(I)alamin adenosyltransferase: THMA_1496.
- 1-(5'-Phosphoribosyl)-5-amino-4-imidazolecarboxamide <=> 5-Amino-4-imidazolecarboxyamide. 1-(5'-Phosphoribosyl)-5-amino-4-imidazolecarboxamide + Diphosphate <=> 5-Amino-4-imidazolecarboxyamide + 5-Phospho-alpha-D-ribose 1-diphosphate (R04378, EC 2.4.2.7). Catalysed by adenine phosphoribosyltransferase: THMA_1411.
- Hypoxanthine <=> Deoxyinosine. Deoxyinosine + Orthophosphate <=> Hypoxanthine + 2-Deoxy-D-ribose 1-phosphate (R02748, EC 2.4.2.1). Catalysed by purine-nucleoside phosphorylase: THMA_1636, THMA_1779.
- IMP <=> Hypoxanthine. IMP + Diphosphate <=> Hypoxanthine + 5-Phospho-alpha-D-ribose 1-diphosphate (R01132, EC 2.4.2.8). Catalysed by hypoxanthine phosphoribosyltransferase: THMA_0213.
- Dimethylallyl diphosphate <=> tRNA containing 6-isopentenyladenosine. Dimethylallyl diphosphate + tRNA adenine <=> Diphosphate + tRNA containing 6-isopentenyladenosine (R01122, EC 2.5.1.75). Catalysed by tRNA dimethylallyltransferase: THMA_0538.
- 2-Oxobutanoate <=> Propanoyl-CoA. 2 Oxidized ferredoxin + 2-Oxobutanoate + CoA <=> 2 Reduced ferredoxin + Propanoyl-CoA + CO2 + 2 H+ (R01199, EC 1.2.7.1). Catalysed by pyruvate ferredoxin oxidoreductase alpha subunit: porA; pyruvate ferredoxin oxidoreductase beta subunit: THMA_0014; pyruvate ferredoxin oxidoreductase delta subunit: THMA_0012; pyruvate ferredoxin oxidoreductase gamma subunit: THMA_0011.
- alpha-D-Glucose <=> D-Fructose (R00878, EC 5.3.1.5). Catalysed by xylose isomerase: THMA_1708.
- D-Fructose <=> D-Fructose 6-phosphate. ATP + D-Fructose <=> ADP + D-Fructose 6-phosphate (R00760, EC 2.7.1.4). Catalysed by fructokinase: THMA_0303.
- D-Fructose 1-phosphate <=> Glycerone phosphate. D-Fructose 1-phosphate <=> Glycerone phosphate + D-Glyceraldehyde (R02568, EC 4.1.2.13). Catalysed by fructose-bisphosphate aldolase, class II: kbaY.
- D-Fructose 1-phosphate <=> D-Fructose 1,6-bisphosphate. ATP + D-Fructose 1-phosphate <=> ADP + D-Fructose 1,6-bisphosphate (R13203, EC 2.7.1.56). Catalysed by 1-phosphofructokinase: THMA_0849.
- alpha-D-Glucose <=> beta-D-Glucose (R01602, EC 5.1.3.3). Catalysed by aldose 1-epimerase: THMA_0289.
- beta-D-Glucose <=> beta-D-Glucose 6-phosphate. ATP + beta-D-Glucose <=> ADP + beta-D-Glucose 6-phosphate (R01600, EC 2.7.1.2). Catalysed by glucokinase: THMA_1501.
- CTP <=> CMP. CTP + H2O <=> CMP + Diphosphate (R00515, EC 3.6.1.9, 3.6.1.-). Catalysed by nucleoside triphosphate diphosphatase: THMA_0935; nucleoside triphosphate pyrophosphatase: THMA_1591.
- CMP <=> Cytidine. CMP + H2O <=> Cytidine + Orthophosphate (R00511, EC 3.1.3.5). Catalysed by 5'/3'-nucleotidase: THMA_1703; 5'-nucleotidase / UDP-sugar diphosphatase: THMA_1928.
- Cytidine <=> Uridine. Cytidine + H2O <=> Uridine + Ammonia (R01878, EC 3.5.4.5). Catalysed by cytidine deaminase: THMA_0867.
- Uracil <=> Pseudouridine 5'-phosphate. Uracil + D-Ribose 5-phosphate <=> Pseudouridine 5'-phosphate + H2O (R01055, EC 4.2.1.70). Catalysed by pseudouridylate synthase: THMA_1495.
- Cytidine <=> Cytosine. Cytidine + Orthophosphate <=> Cytosine + alpha-D-Ribose 1-phosphate (R02296, EC 2.4.2.2). Catalysed by pyrimidine-nucleoside phosphorylase: deoA.
- CMP <=> Cytidine. ATP + Cytidine <=> ADP + CMP (R00513, EC 2.7.1.48). Catalysed by uridine kinase: THMA_0769.
- CMP <=> Cytidine. UTP + Cytidine <=> UDP + CMP (R00516). Catalysed by uridine kinase: THMA_0769.
- CMP <=> Cytidine. GTP + Cytidine <=> GDP + CMP (R00517, EC 2.7.1.48). Catalysed by uridine kinase: THMA_0769.
- CMP <=> Cytidine. dATP + Cytidine <=> dADP + CMP (R01548). Catalysed by uridine kinase: THMA_0769.
- CMP <=> Cytidine. dGTP + Cytidine <=> dGDP + CMP (R02091). Catalysed by uridine kinase: THMA_0769.
- CMP <=> Cytidine. dCTP + Cytidine <=> dCDP + CMP (R02371). Catalysed by uridine kinase: THMA_0769.
- CMP <=> Cytidine. dUTP + Cytidine <=> dUDP + CMP (R02372). Catalysed by uridine kinase: THMA_0769.
- CDP <=> CMP. ATP + CMP <=> ADP + CDP (R00512, EC 2.7.4.25). Catalysed by CMP/dCMP kinase: THMA_1473.
- dUDP <=> dUMP. ATP + dUMP <=> ADP + dUDP (R02098, EC 2.7.4.9). Catalysed by dTMP kinase: THMA_1122.
- dUMP <=> dCMP. dCMP + H2O <=> dUMP + Ammonia (R01663, EC 3.5.4.12). Catalysed by dCMP deaminase: THMA_0410.
- dUTP <=> UTP. UTP + Formate <=> dUTP + CO2 + H2O (R11635, EC 1.1.98.6). Catalysed by ribonucleoside-triphosphate reductase (formate): THMA_0392.
- CTP <=> dCTP. CTP + Formate <=> dCTP + CO2 + H2O (R11636, EC 1.1.98.6). Catalysed by ribonucleoside-triphosphate reductase (formate): THMA_0392.
- Glutaconyl-1-CoA <=> Crotonoyl-CoA. Glutaconyl-1-CoA <=> Crotonoyl-CoA + CO2 (R03028, EC 1.3.8.6, 7.2.4.5). Catalysed by carboxybiotin decarboxylase: THMA_0902.
- L-Serine <=> 5,10-Methylenetetrahydromethanopterin. L-Serine + 5,6,7,8-Tetrahydromethanopterin <=> 5,10-Methylenetetrahydromethanopterin + Glycine + H2O (R09099, EC 2.1.2.1). Catalysed by glycine hydroxymethyltransferase: glyA.
- Chitobiose <=> N-Acetyl-D-glucosamine. Chitobiose + H2O <=> 2 N-Acetyl-D-glucosamine (R00022, EC 3.2.1.52). Catalysed by beta-N-acetylhexosaminidase: THMA_0828.
- Hydroxyproline <=> L-1-Pyrroline-3-hydroxy-5-carboxylate. Hydroxyproline + NAD+ <=> L-1-Pyrroline-3-hydroxy-5-carboxylate + NADH + H+ (R03291, EC 1.5.1.2). Catalysed by pyrroline-5-carboxylate reductase: THMA_0592.
- Hydroxyproline <=> L-1-Pyrroline-3-hydroxy-5-carboxylate. Hydroxyproline + NADP+ <=> L-1-Pyrroline-3-hydroxy-5-carboxylate + NADPH + H+ (R03293, EC 1.5.1.2). Catalysed by pyrroline-5-carboxylate reductase: THMA_0592.
- alpha-D-Ribose 1-phosphate <=> D-Ribose 5-phosphate (R01057, EC 5.4.2.7). Catalysed by phosphopentomutase: THMA_0163.
- UMP <=> UTP. UTP + H2O <=> UMP + Diphosphate (R00662, EC 3.6.1.9, 3.6.1.-). Catalysed by nucleoside triphosphate diphosphatase: THMA_0935; nucleoside triphosphate pyrophosphatase: THMA_1591.
- UMP <=> Uridine. UMP + H2O <=> Uridine + Orthophosphate (R00963, EC 3.1.3.5). Catalysed by 5'/3'-nucleotidase: THMA_1703; 5'-nucleotidase / UDP-sugar diphosphatase: THMA_1928.
- UMP <=> Uracil. UMP + Diphosphate <=> Uracil + 5-Phospho-alpha-D-ribose 1-diphosphate (R00966, EC 2.4.2.9). Catalysed by uracil phosphoribosyltransferase: THMA_0737.
- UMP <=> Uridine. UTP + Uridine <=> UDP + UMP (R00967). Catalysed by uridine kinase: THMA_0769.
- UMP <=> Uridine. GTP + Uridine <=> GDP + UMP (R00968, EC 2.7.1.48). Catalysed by uridine kinase: THMA_0769.
- UMP <=> Uridine. ITP + Uridine <=> IDP + UMP (R00970). Catalysed by uridine kinase: THMA_0769.
- UMP <=> Uridine. dGTP + Uridine <=> dGDP + UMP (R01880). Catalysed by uridine kinase: THMA_0769.
- UMP <=> Uridine. dTTP + Uridine <=> dTDP + UMP (R02097). Catalysed by uridine kinase: THMA_0769.
- UMP <=> Uridine. dCTP + Uridine <=> dCDP + UMP (R02327). Catalysed by uridine kinase: THMA_0769.
- UMP <=> Uridine. dUTP + Uridine <=> dUDP + UMP (R02332). Catalysed by uridine kinase: THMA_0769.
- Thiamin diphosphate <=> Thiamin monophosphate. Thiamin diphosphate + H2O <=> Thiamin monophosphate + Orthophosphate (R00615, EC 3.6.1.15, 3.6.1.-). Catalysed by nucleoside-triphosphatase: THMA_0032; ribosome biogenesis GTPase / thiamine phosphate phosphatase: THMA_1759.
- Thiamin diphosphate <=> Thiamin triphosphate. Thiamin diphosphate + ADP <=> Thiamin triphosphate + AMP (R11319, EC 2.7.4.3). Catalysed by adenylate kinase: THMA_1511.
- Inositol 1-phosphate <=> myo-Inositol. Inositol 1-phosphate + H2O <=> myo-Inositol + Orthophosphate (R01185, EC 3.1.3.25). Catalysed by myo-inositol-1(or 4)-monophosphatase: THMA_1444.
- myo-Inositol <=> 2,4,6/3,5-Pentahydroxycyclohexanone. myo-Inositol + NAD+ <=> 2,4,6/3,5-Pentahydroxycyclohexanone + NADH + H+ (R01183, EC 1.1.1.18). Catalysed by myo-inositol 2-dehydrogenase / D-chiro-inositol 1-dehydrogenase: THMA_0420.
- 2,4,6/3,5-Pentahydroxycyclohexanone <=> 3-Dehydro-scyllo-inosose. 2,4,6/3,5-Pentahydroxycyclohexanone + NAD+ <=> 3-Dehydro-scyllo-inosose + NADH + H+ (R11770, EC 1.1.1.-). Catalysed by scyllo-inosose 3-dehydrogenase: THMA_0418.
- 3-Dehydro-scyllo-inosose <=> 5-Dehydro-L-gluconate. 3-Dehydro-scyllo-inosose + H2O <=> 5-Dehydro-L-gluconate (R11771, EC 3.7.1.-). Catalysed by 3-dehydro-scyllo-inosose hydrolase: THMA_0419.
- 5-Dehydro-L-gluconate <=> D-Tagaturonate (R11772, EC 5.1.-.-). Catalysed by 5-keto-L-gluconate epimerase: THMA_0422.
- D-Tagaturonate <=> D-Fructuronate (R11624, EC 5.1.2.7). Catalysed by tagaturonate epimerase: THMA_0446.
- 2-Polyprenyl-6-methoxy-1,4-benzoquinone <=> 2-Polyprenyl-3-methyl-6-methoxy-1,4-benzoquinone. 2-Polyprenyl-6-methoxy-1,4-benzoquinone + S-Adenosyl-L-methionine <=> 2-Polyprenyl-3-methyl-6-methoxy-1,4-benzoquinone + S-Adenosyl-L-homocysteine (R08774). Catalysed by demethylmenaquinone methyltransferase / 2-methoxy-6-polyprenyl-1,4-benzoquinol methylase: THMA_0772.
- meso-2,6-Diaminoheptanedioate <=> UDP-N-acetylmuramoyl-L-alanyl-gamma-D-glutamyl-meso-2,6-diaminopimelate. ATP + UDP-N-acetylmuramoyl-L-alanyl-D-glutamate + meso-2,6-Diaminoheptanedioate <=> ADP + Orthophosphate + UDP-N-acetylmuramoyl-L-alanyl-gamma-D-glutamyl-meso-2,6-diaminopimelate (R02788, EC 6.3.2.13). Catalysed by UDP-N-acetylmuramoyl-L-alanyl-D-glutamate--2,6-diaminopimelate ligase: THMA_0244.
- UDP-N-acetylmuramoyl-L-alanyl-gamma-D-glutamyl-meso-2,6-diaminopimelate <=> UDP-N-acetylmuramoyl-L-alanyl-D-glutamyl-6-carboxy-L-lysyl-D-alanyl-D-alanine. ATP + UDP-N-acetylmuramoyl-L-alanyl-gamma-D-glutamyl-meso-2,6-diaminopimelate + D-Alanyl-D-alanine <=> ADP + Orthophosphate + UDP-N-acetylmuramoyl-L-alanyl-D-glutamyl-6-carboxy-L-lysyl-D-alanyl-D-alanine (R04617, EC 6.3.2.10). Catalysed by UDP-N-acetylmuramoyl-tripeptide--D-alanyl-D-alanine ligase: THMA_0243.
- UDP-N-acetylmuramoyl-L-alanyl-D-glutamyl-6-carboxy-L-lysyl-D-alanyl-D-alanine <=> Undecaprenyl-diphospho-N-acetylmuramoyl-L-alanyl-D-glutamyl-meso-2,6-diaminopimeloyl-D-alanyl-D-alanine. UDP-N-acetylmuramoyl-L-alanyl-D-glutamyl-6-carboxy-L-lysyl-D-alanyl-D-alanine + di-trans,poly-cis-Undecaprenyl phosphate <=> UMP + Undecaprenyl-diphospho-N-acetylmuramoyl-L-alanyl-D-glutamyl-meso-2,6-diaminopimeloyl-D-alanyl-D-alanine (R05630, EC 2.7.8.13). Catalysed by phospho-N-acetylmuramoyl-pentapeptide-transferase: mraY (THMA_0242).
- Undecaprenyl-diphospho-N-acetylmuramoyl-L-alanyl-D-glutamyl-meso-2,6-diaminopimeloyl-D-alanyl-D-alanine <=> Undecaprenyl-diphospho-N-acetylmuramoyl-(N-acetylglucosamine)-L-alanyl-D-glutamyl-meso-2,6-diaminopimeloyl-D-alanyl-D-alanine. Undecaprenyl-diphospho-N-acetylmuramoyl-L-alanyl-D-glutamyl-meso-2,6-diaminopimeloyl-D-alanyl-D-alanine + UDP-N-acetyl-alpha-D-glucosamine <=> Undecaprenyl-diphospho-N-acetylmuramoyl-(N-acetylglucosamine)-L-alanyl-D-glutamyl-meso-2,6-diaminopimeloyl-D-alanyl-D-alanine + UDP (R05032, EC 2.4.1.227). Catalysed by UDP-N-acetylglucosamine--N-acetylmuramyl-(pentapeptide) pyrophosphoryl-undecaprenol N-acetylglucosamine transferase: THMA_0239.
- UDP-glucose <=> D-Glucose 1-phosphate. UDP-glucose + H2O <=> UMP + D-Glucose 1-phosphate (R00287, EC 3.6.1.9). Catalysed by nucleoside triphosphate diphosphatase: THMA_0935.
- Sucrose <=> D-Glucose + D-Fructose. Sucrose + H2O <=> D-Fructose + D-Glucose (R00801, EC 3.2.1.26). Catalysed by beta-fructofuranosidase: THMA_1443.
- D-Glucose + ADP-glucose <=> alpha,alpha-Trehalose. ADP-glucose + D-Glucose <=> alpha,alpha-Trehalose + ADP (R08946, EC 2.4.1.245). Catalysed by trehalose synthase: THMA_0397.
- Cellobiose <=> D-Glucose. Cellobiose + H2O <=> 2 D-Glucose (R00306, EC 3.2.1.21). Catalysed by beta-glucosidase: THMA_0021, THMA_0072; beta-glucosidase: THMA_1897.
- Cellobiose <=> D-Glucose 1-phosphate. Cellobiose + Orthophosphate <=> D-Glucose 1-phosphate + D-Glucose (R00952, EC 2.4.1.20). Catalysed by cellobiose phosphorylase: THMA_1898.
- Cellulose <=> Cellodextrin. Cellulose + H2O <=> Cellulose + Cellodextrin (R11307, EC 3.2.1.4). Catalysed by endoglucanase: THMA_1070, THMA_1558, THMA_1793, THMA_1794.
- Cellodextrin <=> Cellobiose. Cellodextrin + (n-2) H2O <=> (n-2) D-Glucose + Cellobiose (R02887, EC 3.2.1.21). Catalysed by beta-glucosidase: THMA_0021, THMA_0072; beta-glucosidase: THMA_1897.
- Cellodextrin <=> Cellobiose (R11308, EC 3.2.1.4). Catalysed by endoglucanase: THMA_1070, THMA_1558, THMA_1793, THMA_1794.
- beta-D-Glucoside <=> D-Glucose. beta-D-Glucoside + H2O <=> D-Glucose + ROH (R03527, EC 3.2.1.21). Catalysed by beta-glucosidase: THMA_0021, THMA_0072; beta-glucosidase: THMA_1897.
- UDP-glucose <=> alpha,alpha-Trehalose. UDP-glucose + D-Glucose <=> alpha,alpha-Trehalose + UDP (R11306, EC 2.4.1.245). Catalysed by trehalose synthase: THMA_0397.
- L-Xylulose <=> L-Xylulose 1-phosphate. ATP + L-Xylulose <=> ADP + L-Xylulose 1-phosphate (R01902, EC 2.7.1.5). Catalysed by rhamnulokinase: THMA_1095.
- L-Xylulose 1-phosphate <=> Glycolaldehyde. L-Xylulose 1-phosphate <=> Glycerone phosphate + Glycolaldehyde (R01785, EC 4.1.2.19). Catalysed by rhamnulose-1-phosphate aldolase: THMA_1094.
- L-Arabinose <=> L-Ribulose (R01761, EC 5.3.1.4). Catalysed by L-arabinose isomerase: THMA_0283.
- (Indol-3-yl)acetamide <=> Indole-3-acetate. (Indol-3-yl)acetamide + H2O <=> Indole-3-acetate + Ammonia (R03096, EC 3.5.1.4). Catalysed by amidase: THMA_0115.
- Nicotinate D-ribonucleotide <=> Nicotinate. Nicotinate D-ribonucleotide + Diphosphate + ADP + Orthophosphate <=> Nicotinate + 5-Phospho-alpha-D-ribose 1-diphosphate + ATP + H2O + H+ (R01724, EC 6.3.4.21). Catalysed by nicotinate phosphoribosyltransferase: THMA_0483.
- Nicotinate <=> Nicotinamide. Nicotinamide + H2O <=> Nicotinate + Ammonia (R01268, EC 3.5.1.19). Catalysed by nicotinamidase/pyrazinamidase: THMA_0484.
- Nicotinate D-ribonucleotide <=> Deamino-NAD+. Deamino-NAD+ + H2O <=> AMP + Nicotinate D-ribonucleotide (R03004, EC 3.6.1.9). Catalysed by nucleoside triphosphate diphosphatase: THMA_0935.
- Nicotinate D-ribonucleotide <=> Nicotinate D-ribonucleoside. Nicotinate D-ribonucleotide + H2O <=> Nicotinate D-ribonucleoside + Orthophosphate (R03346, EC 3.1.3.5). Catalysed by 5'/3'-nucleotidase: THMA_1703; 5'-nucleotidase / UDP-sugar diphosphatase: THMA_1928.
